One subsystem of Path2Models BMID000000140216, a genome-scale metabolic model of Staphylococcus aureus (strain bovine RF122 / ET3-1): 6 reactions and 18 genes.
The model assigns no subsystems; reactions are grouped by the KEGG pathway of their KEGG reaction, so a group may be only a fragment of its pathway. Arrows are two-way because the pipeline did not curate directions.

1. UDP-N-acetylmuramoyl-L-alanine:D-glutamate ligase(ADP-forming), EC 6.3.2.9
   H(+) + ADP + phosphate + UDP-N-acetylmuramoyl-L-alanyl-D-glutamate(4-) <-> UDP-N-acetylmuramoyl-L-alaninate(3-) + ATP + D-glutamate  (intracellular)
   Genes: SAB1047 or MetaCyc_GJVS_1069_MONOMER

2. glutamate racemase, EC 5.1.1.3
   L-glutamate <-> D-glutamate  (intracellular)
   Genes: SAB1014 or MetaCyc_GJVS_1036_MONOMER

3. UDP-N-acetylmuramate:L-alanine ligase (ADP-forming), EC 6.3.2.8
   H(+) + UDP-N-acetylmuramoyl-L-alaninate(3-) + ADP + phosphate <-> ATP + L-alanine zwitterion + UDP-N-acetyl-alpha-D-muramate  (intracellular)
   Genes: SAB1600c or MetaCyc_GJVS_1622_MONOMER or MetaCyc_GJVS_1883_MONOMER

4. L-Glutamine amidohydrolase, EC 1.4.1.13, 1.4.7.1, 3.5.1.2, 3.5.1.38, 4.3.3.6, 6.3.5.4, 6.3.5.5
   H2O + L-glutamine zwitterion <-> NH4(+) + L-glutamate  (intracellular)
   Genes: SAB1172 or MetaCyc_GJVS_488_MONOMER or MetaCyc_GJVS_423_MONOMER or MetaCyc_GJVS_424_MONOMER or MetaCyc_GJVS_1088_MONOMER or MetaCyc_GJVS_1089_MONOMER or MetaCyc_GJVS_2417_MONOMER

5. L-glutamate:NAD+ oxidoreductase (deaminating), EC 1.4.1.2, 1.4.1.3, 1.4.1.4
   H2O + NAD(+) + L-glutamate <-> H(+) + NADH(2-) + NH4(+) + 2-oxoglutarate  (intracellular)
   Genes: SAB0825 or SAB0421 or SAB0422 or MetaCyc_GJVS_845_MONOMER

6. L-Glutamate:NADP+ oxidoreductase (deaminating), EC 1.4.1.13, 1.4.1.2, 1.4.1.3, 1.4.1.4
   H2O + NADP(+) + L-glutamate <-> H(+) + NH4(+) + 2-oxoglutarate + NADPH  (intracellular)
   Genes: SAB0421 or SAB0422 or SAB0825 or MetaCyc_GJVS_423_MONOMER or MetaCyc_GJVS_424_MONOMER or MetaCyc_GJVS_2417_MONOMER

Genes: SAB0825, SAB0421, SAB0422, MetaCyc_GJVS_845_MONOMER, SAB1600c, MetaCyc_GJVS_1622_MONOMER, MetaCyc_GJVS_1883_MONOMER, SAB1047, MetaCyc_GJVS_1069_MONOMER, SAB1014, MetaCyc_GJVS_1036_MONOMER, SAB1172, MetaCyc_GJVS_488_MONOMER, MetaCyc_GJVS_423_MONOMER, MetaCyc_GJVS_424_MONOMER, MetaCyc_GJVS_1088_MONOMER, MetaCyc_GJVS_1089_MONOMER, MetaCyc_GJVS_2417_MONOMER

Subsystem: D-Glutamine and D-glutamate metabolism